AGORA2 Escherichia coli STEC H 1 8, a genome-scale metabolic model of Escherichia coli STEC H 1 8: subsystems with one or two reactions

- 3-hydroxypropanoyl-CoA(4-) ⇌ H2O + acryloyl-CoA(4-) in the cytosol. 3-Hydroxypropionyl-CoA hydro-lyase, encoded by ECSTECH18_RS23110.
Subsystem: Carbon fixation pathways in prokaryotes

- CoA + 3-Oxoadipyl-CoA → Acetyl-CoA + Succinyl-CoA in the cytosol. 3-oxoadipyl-CoA thiolase (EC 2.3.1.174), no gene assigned.
Subsystem: Benzoate degradation

- 4-nitrophenyl phosphate(2-) + H2O → H+ + phosphate + 4-Hydroxynitrobenzene, p-Nitrophenol in the cytosol. 4-Nitrophenyl phosphate phosphohydrolase (EC 3.1.3.1, 3.1.3.2, 3.1.3.41), encoded by ECSTECH18_RS10755.
Subsystem: Aminobenzoate degradation

- 4-Aminobutanal + H2O + NAD+ → 4-Aminobutanoate + 2 H+ + NADH in the cytosol. Aminobutyraldehyde Dehydrogenase (EC 1.2.1.-, 1.2.1.19, 1.2.1.3), encoded by ECSTECH18_RS05710.
- L-aspartate + H+ → beta-alanine + CO2 in the cytosol. Aspartate 1-Decarboxylase (EC 4.1.1.11, 4.1.1.15), encoded by 754088.3.92.peg.
Subsystem: Beta-alanine metabolism

- H2O + Isochorismate → 2,3-Dihydro-2,3-dihydroxybenzoate + Pyruvate in the cytosol. isochorismatase (EC 3.3.2.1), encoded by ECSTECH18_RS11655.
- 2,3-Dihydro-2,3-dihydroxybenzoate + NAD+ ⇌ 2,3-Dihydroxybenzoate + H+ + NADH in the cytosol. 2,3-dihydro-2,3-dihydroxybenzoate dehydrogenase (EC 1.3.1.28), encoded by ECSTECH18_RS11660.
Subsystem: Biosynthesis of siderophore group nonribosomal peptides

- dTTP + D-Glucose 1-phosphate + H+ → dTDP-glucose(2-) + Diphosphate in the cytosol. Glucose-1-Phosphate Thymidylyltransferase (EC 2.7.7.24), encoded by ECSTECH18_RS18325 or ECSTECH18_RS10645.
- dTDP-glucose(2-) → dTDP-4-dehydro-6-deoxy-alpha-D-glucose(2-) + H2O in the cytosol. DTDPglucose 4, 6-Dehydratase (EC 4.2.1.46), encoded by ECSTECH18_RS18320.
Subsystem: Nucleotide sugar metabolism

- H2O + Lactulose → D-Fructose + D-Galactose in the cytosol. B-galactosidase (Lactulose), encoded by 754088.3.343_12.peg or 754088.3.3796_12.peg.
Subsystem: Heparan sulfate degradation

- L-Glutamyl-tRNA(Glu) + H+ + NADPH → L-Glutamate 1-semialdehyde + NADP+ + tRNA (Glu) in the cytosol. glutamyl-tRNA reductase (EC 1.2.1.70), encoded by ECSTECH18_RS01615.
- ATP + L-glutamate + tRNA (Glu) → AMP + L-Glutamyl-tRNA(Glu) + Diphosphate in the cytosol. Glutamyl-tRNA synthetase (EC 6.1.1.17), encoded by ECSTECH18_RS06585.
Subsystem: tRNA Charging

- CO2 + H2O ⇌ H+ + Bicarbonate in the cytosol. Carboxylic Acid Dissociation (EC 4.2.1.1), encoded by ECSTECH18_RS22360 or ECSTECH18_RS01335.
Subsystem: Miscellaneous

- Isopentenyl diphosphate ⇌ Dimethylallyl diphosphate in the cytosol. Isopentenyl-Diphosphate D-Isomerase (EC 5.3.3.2), encoded by ECSTECH18_RS08665.
Subsystem: Squalene and cholesterol synthesis

- H2O + Diphosphate → H+ + 2 phosphate in the cytosol. Inorganic Diphosphatase (EC 3.6.1.1), encoded by ECSTECH18_RS04335.
Subsystem: Oxidative phosphorylation

- ATP + Lipoate ⇌ lipoyl-AMP(1-) + Diphosphate in the cytosol. RE1944 (EC 2.3.1.65), encoded by ECSTECH18_RS13295 or ECSTECH18_RS13290.
Subsystem: Lipoate metabolism

- ATP + H2O + Selenide → AMP + phosphate + Selenophosphate in the cytosol. Selenophosphate Synthase (EC 2.7.9.3), encoded by ECSTECH18_RS12535.
Subsystem: Selenoamino acid metabolism

- Naphthyl-2-methyl-succinic acid + Succinyl-CoA ⇌ Naphthyl-2-methyl-succinyl-CoA + Succinate in the cytosol. Acetyl-CoA:acetoacetyl-CoA transferase, alpha subunit (EC 2.8.3.8) (EC 2.8.3.-), encoded by ECSTECH18_RS13140 and ECSTECH18_RS13140.
Subsystem: Naphthalene degradation